One subsystem of SRR9206247.asm1 (Gibbons-Lab/2021_microbiome_course_data), a genome-scale metabolic model of an organism or community that the file does not name: 3 reactions and 3 genes.
The model file names no subsystems; reactions are grouped by the subsystem or pathway that their identifiers have in BiGG, VMH, KEGG or MetaCyc, so a group may be only a fragment of its pathway.

1. Dihydropyrimidinase (dihydrothymine), EC 3.5.2.2
   5,6-Dihydrothymine + H2O => 3-Ureidoisobutyrate + H+  (cytosol)
   Genes: k141_127_4

2. Dihydrouracil dehydrogenase (NADP), EC 1.3.1.2
   5,6-dihydrouracil + NADP+ <=> H+ + NADPH + Uracil  (cytosol)
   Genes: k141_101_5 or (k141_101_5 and k141_146_47)

3. Dihydrothymin dehydrogenase (NADP), EC 1.3.1.2
   5,6-Dihydrothymine + NADP+ <=> H+ + NADPH + Thymine  (cytosol)
   Genes: k141_101_5 or (k141_101_5 and k141_146_47)

Subsystem: Pyrimidine catabolism